Path2Models BMID000000142738: Polyketide sugar unit biosynthesis
Organism: Ruminococcus obeum A2-162
4 reactions and 5 genes.
The model assigns no subsystems; reactions are grouped by the KEGG pathway of their KEGG reaction, so a group may be only a fragment of its pathway. Arrows are two-way because the pipeline did not curate directions.

- H(+) + dTDP-4-dehydro-6-deoxy-L-mannose(2-) + NADPH ⇌ NADP(+) + dTDP-6-deoxy-beta-L-mannose in the intracellular. dTDP-6-deoxy-L-talose:NADP+ 4-oxidoreductase (EC 1.1.1.133, 1.1.1.134), encoded by CK5_19160 or CK5_33730.
- dTDP-4-dehydro-6-deoxy-L-mannose(2-) ⇌ dTDP-4-dehydro-6-deoxy-alpha-D-glucose in the intracellular. dTDP-4-dehydro-6-deoxy-D-glucose 3,5-epimerase (EC 5.1.3.13), encoded by CK5_33670.
- H2O + dTDP-4-dehydro-6-deoxy-alpha-D-glucose ⇌ dTDP-alpha-D-glucose in the intracellular. dTDPglucose 4,6-hydro-lyase (EC 4.2.1.46), encoded by CK5_33640.
- H(+) + diphosphate(3-) + dTDP-alpha-D-glucose ⇌ H(+) + dTTP(3-) + alpha-D-glucose 1-phosphate(2-) in the intracellular. dTTP:alpha-D-glucose-1-phosphate thymidylyltransferase (EC 2.7.7.24, 2.7.7.33), encoded by CK5_33660.